A KEGG organism pathway
Organism: Bacillus subtilis subsp. subtilis 6051-HGW (Prokaryotes > Bacteria > Bacilli > Bacillus)
Derived from the reference map by orthology, which does not show that the pathway is active here.

[Reactions]
  Benzoyl phosphate => Benzoate. Benzoyl phosphate + H2O <=> Benzoate + Orthophosphate (R01421, EC 3.6.1.7). Catalysed by acylphosphatase: yflL (BSU6051_07640).
  Phenol => 4-Hydroxybenzoate. 4-Hydroxybenzoate <=> Phenol + CO2 (R01238, EC 4.1.1.61). Catalysed by vanillate/4-hydroxybenzoate decarboxylase subunit C: ubiD (BSU6051_03640).

The pathway described above: Aminobenzoate degradation - Bacillus subtilis subsp. subtilis 6051-HGW
KEGG pathway bsh00627
Class: Metabolism > Xenobiotics biodegradation and metabolism
